One subsystem of Path2Models BMID000000142426, a genome-scale metabolic model of Staphylococcus aureus (strain JKD6008): 6 reactions and 4 genes.
The model assigns no subsystems; reactions are grouped by the KEGG pathway of their KEGG reaction, so a group may be only a fragment of its pathway. Arrows are two-way because the pipeline did not curate directions.

reaction | equation | compartment | EC | gene rule | PMID
L-Phenylalanine:2-oxoglutarate aminotransferase | 2-oxoglutarate + L-phenylalanine ⇌ keto-phenylpyruvate + L-glutamate | intracellular | 2.6.1.1, 2.6.1.24, 2.6.1.42, 2.6.1.5, 2.6.1.57, 2.6.1.58, 2.6.1.60, 2.6.1.7, 2.6.1.9 | SAA6008_00739 or SAA6008_02736 | -
D-Phenylalanine:2-oxoglutarate aminotransferase | 2-oxoglutarate + D-phenylalanine zwitterion ⇌ keto-phenylpyruvate + D-glutamate | intracellular | 2.6.1.21 | SAA6008_01722 | -
L-phenylalanine:NAD+ oxidoreductase (deaminating) | H2O + NAD(+) + L-phenylalanine ⇌ H(+) + NADH(2-) + NH4(+) + keto-phenylpyruvate | intracellular | 1.4.1.20, 1.4.1.9 | SAA6008_00739 or SAA6008_02736 | -
acetaldehyde:NAD+ oxidoreductase (CoA-acetylating) | H(+) + NADH(2-) + acetyl-CoA(4-) ⇌ CoA + acetaldehyde + NAD(+) | intracellular | 1.2.1.10 | SAA6008_00126 | -
L-Phenylalanine:oxygen oxidoreductase (deaminating) | H2O + dioxygen + L-phenylalanine ⇌ NH4(+) + keto-phenylpyruvate + hydrogen peroxide | intracellular | 1.4.3.2 | SAA6008_00739 or SAA6008_02736 | -
L-phenylalanine:pyruvate aminotransferase | pyruvate + L-phenylalanine ⇌ keto-phenylpyruvate + L-alanine zwitterion | intracellular | 2.6.1.58 | SAA6008_00739 or SAA6008_02736 | -

Genes: SAA6008_00739, SAA6008_02736, SAA6008_01722, SAA6008_00126

Subsystem: Phenylalanine metabolism